Cardiolipin Biosynthesis CL(16:1(9Z)/22:5(7Z,10Z,13Z,16Z,19Z)/18:2(9Z,12Z)/22:5(4Z,7Z,10Z,13Z,16Z)) (SMP0078064, PW079080)

Organism: Bos taurus
Category: Metabolic

Summary
Cardiolipin (CL) is an important component of the inner mitochondrial membrane where it constitutes about 20% of the total lipid composition. It is essential for the optimal function of numerous enzymes that are involved in mitochondrial energy metabolism. (Wikipedia) Cardiolipin biosynthesis occurs mainly in the mitochondria, but there also exists an alternative synthesis route for CDP-diacylglycerol that takes place in the endoplasmic reticulum. This second route may supplement this pathway. All membrane-localized enzymes are coloured dark green in the image. First, dihydroxyacetone phosphate (or glycerone phosphate) from glycolysis is used by the cytosolic enzyme glycerol-3-phosphate dehydrogenase [NAD(+)] to synthesize sn-glycerol 3-phosphate. Second, the mitochondrial outer membrane enzyme glycerol-3-phosphate acyltransferase esterifies an acyl-group to the sn-1 position of sn-glycerol 3-phosphate to form 1-acyl-sn-glycerol 3-phosphate (lysophosphatidic acid or LPA). Third, the enzyme 1-acyl-sn-glycerol-3-phosphate acyltransferase converts LPA into phosphatidic acid (PA or 1,2-diacyl-sn-glycerol 3-phosphate) by esterifying an acyl-group to the sn-2 position of the glycerol backbone. PA is then transferred to the inner mitochondrial membrane to continue cardiolipin synthesis. Fourth, magnesium-dependent phosphatidate cytidylyltransferase catalyzes the conversion of PA into CDP-diacylglycerol. Fifth, CDP-diacylglycerol--glycerol-3-phosphate 3-phosphatidyltransferase synthesizes phosphatidylglycerophosphate (PGP). Sixth, phosphatidylglycerophosphatase and protein-tyrosine phosphatase dephosphorylates PGP to form phosphatidylglycerol (PG). Last, cardiolipin synthase catalyzes the synthesis of cardiolipin by transferring a phosphatidyl group from a second CDP-diacylglycerol to PG. It requires a divalent metal cation cofactor.

Proteins
Glycerol-3-phosphate dehydrogenase [NAD(+)], cytoplasmic (GPD1, Q5EA88); Phosphatidate cytidylyltransferase 2 (CDS2, A0JNC1); Dihydroxyacetone phosphate acyltransferase (GNPAT, A4IF87); CDP-diacylglycerol--glycerol-3-phosphate 3-phosphatidyltransferase, mitochondrial (PGS1, Q2KJ28); CRLS1 protein (CRLS1, A5PJS7); Protein tyrosine phosphatase, mitochondrial 1 (PTPMT1, Q2NKZ7); 1-acyl-sn-glycerol-3-phosphate acyltransferase delta (AGPAT4, Q5E9R2)

Metabolites
CDP-DG(16:1(9Z)/22:5(7Z,10Z,13Z,16Z,19Z)); CDP-DG(18:2(9Z,12Z)/22:5(4Z,7Z,10Z,13Z,16Z)); CL(16:1(9Z)/22:5(7Z,10Z,13Z,16Z,19Z)/18:2(9Z,12Z)/22:5(4Z,7Z,10Z,13Z,16Z)); Clupanodonoyl-CoA; Coenzyme A; Cytidine monophosphate; Cytidine triphosphate; Dihydroxyacetone phosphate; Glycerol 3-phosphate; Hydrogen Ion; LPA(16:1(9Z)/0:0); NAD; NADH; PA(16:1(9Z)/22:5(7Z,10Z,13Z,16Z,19Z)); PG(16:1(9Z)/22:5(7Z,10Z,13Z,16Z,19Z)); PGP(16:1(9Z)/22:5(7Z,10Z,13Z,16Z,19Z)); Palmitoleyl-CoA; Phosphate; Pyrophosphate; Water

Steps
1. NADH + Dihydroxyacetone phosphate + Hydrogen Ion => NAD + Glycerol 3-phosphate; catalyst: Glycerol-3-phosphate dehydrogenase [NAD(+)], cytoplasmic (GPD1)
2. Palmitoleyl-CoA + Glycerol 3-phosphate => Coenzyme A + LPA(16:1(9Z)/0:0); catalyst: Dihydroxyacetone phosphate acyltransferase (GNPAT)
3. Clupanodonoyl-CoA + LPA(16:1(9Z)/0:0) => Coenzyme A + PA(16:1(9Z)/22:5(7Z,10Z,13Z,16Z,19Z)); catalyst: 1-acyl-sn-glycerol-3-phosphate acyltransferase delta (AGPAT4)
4. Transport: PA(16:1(9Z)/22:5(7Z,10Z,13Z,16Z,19Z)) [Mitochondrial Outer Membrane] => PA(16:1(9Z)/22:5(7Z,10Z,13Z,16Z,19Z)) [Mitochondrial Inner Membrane]
5. PA(16:1(9Z)/22:5(7Z,10Z,13Z,16Z,19Z)) + Cytidine triphosphate => Pyrophosphate + CDP-DG(16:1(9Z)/22:5(7Z,10Z,13Z,16Z,19Z)); catalyst: Phosphatidate cytidylyltransferase 2 (CDS2); EC 2.7.7.41
6. Glycerol 3-phosphate + CDP-DG(16:1(9Z)/22:5(7Z,10Z,13Z,16Z,19Z)) => Cytidine monophosphate + PGP(16:1(9Z)/22:5(7Z,10Z,13Z,16Z,19Z)); catalyst: CDP-diacylglycerol--glycerol-3-phosphate 3-phosphatidyltransferase, mitochondrial (PGS1); EC 2.7.8.5
7. PGP(16:1(9Z)/22:5(7Z,10Z,13Z,16Z,19Z)) + Water => PG(16:1(9Z)/22:5(7Z,10Z,13Z,16Z,19Z)) + Phosphate; catalyst: Protein tyrosine phosphatase, mitochondrial 1 (PTPMT1)
8. CDP-DG(18:2(9Z,12Z)/22:5(4Z,7Z,10Z,13Z,16Z)) + PG(16:1(9Z)/22:5(7Z,10Z,13Z,16Z,19Z)) => Cytidine monophosphate + CL(16:1(9Z)/22:5(7Z,10Z,13Z,16Z,19Z)/18:2(9Z,12Z)/22:5(4Z,7Z,10Z,13Z,16Z)); catalyst: CRLS1 protein (CRLS1)

Linked pathways
Glycolysis via Dihydroxyacetone phosphate